De Novo Triacylglycerol Biosynthesis TG(15:0/22:1(13Z)/15:0) (SMP0017252, PW018127)

Organism: Homo sapiens
Category: Metabolite Pathway / Metabolic

Steps
1. NADH + Dihydroxyacetone phosphate + Hydrogen Ion => NAD + Glycerol 3-phosphate; enzyme: Glycerol-3-phosphate dehydrogenase [NAD(+)], cytoplasmic (GPD1)
2. Pentadecanoyl-CoA + Glycerol 3-phosphate => Coenzyme A + LPA(15:0/0:0); enzyme: Glycerol-3-phosphate acyltransferase 1, mitochondrial (GPAM)
3. LPA(15:0/0:0) + Erucoyl-CoA => Coenzyme A + PA(15:0/22:1(13Z)); enzyme: 1-acyl-sn-glycerol-3-phosphate acyltransferase alpha (AGPAT1)
4. PA(15:0/22:1(13Z)) + Water => DG(15:0/22:1(13Z)/0:0) + Phosphate; enzyme: Phosphatidate phosphatase LPIN1 (LPIN1)
5. Pentadecanoyl-CoA + DG(15:0/22:1(13Z)/0:0) => TG(15:0/22:1(13Z)/15:0) + Coenzyme A; enzyme: Diacylglycerol O-acyltransferase 1 (DGAT1)

Linked pathways
Glycolysis via Dihydroxyacetone phosphate

Proteins
Glycerol-3-phosphate acyltransferase 1, mitochondrial (GPAM, Q9HCL2); Glycerol-3-phosphate dehydrogenase [NAD(+)], cytoplasmic (GPD1, P21695); 1-acyl-sn-glycerol-3-phosphate acyltransferase alpha (AGPAT1, Q99943); Diacylglycerol O-acyltransferase 1 (DGAT1, O75907); Phosphatidate phosphatase LPIN1 (LPIN1, Q14693)

Metabolites
Coenzyme A; DG(15:0/22:1(13Z)/0:0); Dihydroxyacetone phosphate; Erucoyl-CoA; Glycerol 3-phosphate; Hydrogen Ion; LPA(15:0/0:0); NAD; NADH; PA(15:0/22:1(13Z)); Pentadecanoyl-CoA; Phosphate; TG(15:0/22:1(13Z)/15:0); Water

Description
A triglyceride (TG, triacylglycerol, TAG, or triacylglyceride) is an ester derived from glycerol and three fatty acids. Triglycerides are the main constituents of body fat in humans and other animals, as well as vegetable fat. They are also present in the blood to enable the bidirectional transference of adipose fat and blood glucose from the liver, and are a major component of human skin oils. (Wikipedia) De novo biosynthesis of triglycerides is also known as the phosphatidic acid pathway, and it is mainly associated with the liver and adipose tissue. All membrane-localized enzymes are coloured dark green in the image. First, dihydroxyacetone phosphate (or glycerone phosphate) from glycolysis is used by the cytosolic enzyme glycerol-3-phosphate dehydrogenase [NAD(+)] to synthesize sn-glycerol 3-phosphate. Second, the mitochondrial outer membrane enzyme glycerol-3-phosphate acyltransferase esterifies an acyl-group to the sn-1 position of sn-glycerol 3-phosphate to form 1-acyl-sn-glycerol 3-phosphate (lysophosphatidic acid or LPA). The next three steps are localized to the endoplasmic reticulum membrane. The enzyme 1-acyl-sn-glycerol-3-phosphate acyltransferase converts LPA into phosphatidic acid (1,2-diacyl-sn-glycerol 3-phosphate) by esterifying an acyl-group to the sn-2 position of the glycerol backbone. Next, magnesium-dependent phosphatidate phosphatase catalyzes the conversion of phosphatidic acid into diacylglycerol. Last, the enzyme diacylglycerol O-acyltransferase synthesizes triacylglycerol from diacylglycerol and a fatty acyl-CoA.

References
PMID 18238778, PMID 21873652, PMID 16214399, PMID 8944226, PMID 24549054, PMID 7772607, PMID 14702039, PMID 17974005